Cardiolipin Biosynthesis CL(20:5(5Z,8Z,11Z,14Z,17Z)/14:0/20:3(11Z,14Z,17Z)/20:4(5Z,8Z,11Z,14Z)) (SMP0673012)

Organism: Rattus norvegicus
Category: Metabolite Pathway / Metabolic

Description:
Cardiolipin (CL) is an important component of the inner mitochondrial membrane where it constitutes about 20% of the total lipid composition. It is essential for the optimal function of numerous enzymes that are involved in mitochondrial energy metabolism (Wikipedia). Cardiolipin biosynthesis occurs mainly in the mitochondria, but there also exists an alternative synthesis route for CDP-diacylglycerol that takes place in the endoplasmic reticulum. This second route may supplement this pathway. All membrane-localized enzymes are coloured dark green in the image. First, dihydroxyacetone phosphate (or glycerone phosphate) from glycolysis is used by the cytosolic enzyme glycerol-3-phosphate dehydrogenase [NAD(+)] to synthesize sn-glycerol 3-phosphate. Second, the mitochondrial outer membrane enzyme glycerol-3-phosphate acyltransferase esterifies an acyl-group to the sn-1 position of sn-glycerol 3-phosphate to form 1-acyl-sn-glycerol 3-phosphate (lysophosphatidic acid or LPA). Third, the enzyme 1-acyl-sn-glycerol-3-phosphate acyltransferase converts LPA into phosphatidic acid (PA or 1,2-diacyl-sn-glycerol 3-phosphate) by esterifying an acyl-group to the sn-2 position of the glycerol backbone. PA is then transferred to the inner mitochondrial membrane to continue cardiolipin synthesis. Fourth, magnesium-dependent phosphatidate cytidylyltransferase catalyzes the conversion of PA into CDP-diacylglycerol. Fifth, CDP-diacylglycerol--glycerol-3-phosphate 3-phosphatidyltransferase synthesizes phosphatidylglycerophosphate (PGP). Sixth, phosphatidylglycerophosphatase and protein-tyrosine phosphatase dephosphorylates PGP to form phosphatidylglycerol (PG). Last, cardiolipin synthase catalyzes the synthesis of cardiolipin by transferring a phosphatidyl group from a second CDP-diacylglycerol to PG. It requires a divalent metal cation cofactor.

References:
PMID 15057822, PMID 22673903, PMID 15489334, PMID 15632090